LNT-DEGRADATION in an organism or community that the file does not name
Subsystem of SRR22360817_bin.27 (ParkinsonLab/Chicken_microbiome), a genome-scale metabolic model of an organism or community that the file does not name. It holds 7 reactions and 5 genes.

- H2O [cytosol] + ATP [cytosol] + LACT [extracellular space] → Phosphate [cytosol] + H+ [cytosol] + ADP [cytosol] + LACT [cytosol]. ATP phosphohydrolase (disaccharide-importing) (EC 3.6.3.18, 7.5.2.2), encoded by k141_210039_7668_6619.
- H2O [cytosol] + ATP [cytosol] + Amylotriose [extracellular space] → Phosphate [cytosol] + H+ [cytosol] + ADP [cytosol] + Amylotriose [cytosol]. ATP phosphohydrolase (disaccharide-importing) (EC 3.6.3.18, 7.5.2.2), encoded by k141_210039_7668_6619.
- H2O [cytosol] + ATP [cytosol] + Maltoheptaose [extracellular space] → Phosphate [cytosol] + H+ [cytosol] + ADP [cytosol] + Maltoheptaose [cytosol]. ATP phosphohydrolase (disaccharide-importing) (EC 3.6.3.18), encoded by k141_204245_6405_5629 or k141_210039_7668_6619.
- H2O [cytosol] + ATP [cytosol] + TRHL [extracellular space] → Phosphate [cytosol] + H+ [cytosol] + ADP [cytosol] + TRHL [cytosol]. ATP phosphohydrolase (disaccharide-importing) (EC 3.6.3.18), encoded by k141_204245_6405_5473 or k141_210039_7683_6652 or k141_88960_13956_13063.
- H2O [cytosol] + ATP [cytosol] + Stachyose [extracellular space] → Phosphate [cytosol] + H+ [cytosol] + ADP [cytosol] + Stachyose [cytosol]. ATP phosphohydrolase (disaccharide-importing) (EC 3.6.3.18), encoded by k141_204245_6405_5629 or k141_210039_7668_6619.
- H2O [cytosol] + ATP [cytosol] + beta-Lactose [extracellular space] → Phosphate [cytosol] + H+ [cytosol] + ADP [cytosol] + beta-Lactose [cytosol]. ATP phosphohydrolase (lbeta-lactose importing) (EC 3.6.3.18, 7.5.2.2), encoded by k141_210039_7668_6619.
- H2O [cytosol] + ATP [cytosol] + Lacto-N-biose [extracellular space] → Phosphate [cytosol] + H+ [cytosol] + ADP [cytosol] + Lacto-N-biose [cytosol]. Lacto-N-biose ABC transporter (EC 3.6.3.18, 7.5.2.2), encoded by k141_210039_7668_6619.